filtered-Reactions.tbl (DriesClose/Validation-PaRMMoSaHN): aromatic biogenic amine degradation (bacteria)
Organism: an organism or community that the file does not name
43 reactions and 2 genes.

1. 2,5-dioxopentanoate:NADP+ 5-oxidoreductase, EC 1.2.1.3, 1.1.1.70
   H2O + NADP + 2,5-Dioxopentanoate ⇌ 2 H+ + 2-Oxoglutarate + NADPH  (cytosol)
   Genes: EGBHEG_12345

2. Acetaldehyde:NAD+ oxidoreductase, EC 1.2.1.3, 1.1.1.70
   H2O + NAD + Acetaldehyde → 2 H+ + NADH + Acetate  (cytosol)
   Genes: EGBHEG_12345

3. 3-aminopropanal:NAD+ oxidoreductase, EC 1.2.1.3, 1.1.1.70
   2 H+ + NADH + beta-Alanine ⇌ H2O + NAD + 3-Aminopropanal  (cytosol)
   Genes: EGBHEG_12345

4. D-Glyceraldehyde:NAD+ oxidoreductase, EC 1.2.1.3, 1.1.1.70
   H2O + NAD + D-Glyceraldehyde → 2 H+ + NADH + Glycerate  (cytosol)
   Genes: EGBHEG_12345

5. 4-Aminobutyraldehyde:NAD+ oxidoreductase, EC 1.2.1.3, 1.1.1.70
   H2O + NADP + 4-Aminobutanal → 2 H+ + NADPH + GABA  (cytosol)
   Genes: EGBHEG_12345

6. Tryptamine:oxygen oxidoreductase(deaminating)(flavin-containing), EC 1.4.3.4, 1.4.3.9
   H2O + O2 + Tryptamine → H2O2 + NH3 + Indoleacetaldehyde  (cytosol)
   Genes: EGBHEG_07350

7. Indole-3-acetaldehyde:NAD+ oxidoreductase, EC 1.2.1.3, 1.1.1.70
   H2O + NAD + Indoleacetaldehyde ⇌ 2 H+ + NADH + Indoleacetate  (cytosol)
   Genes: EGBHEG_12345

8. Tyramine:oxygen oxidoreductase(deaminating)(flavin-containing), EC 1.4.3.4, 1.4.3.9
   H2O + O2 + Tyramine → H2O2 + NH3 + 4-Hydroxyphenylacetaldehyde  (cytosol)
   Genes: EGBHEG_07350

9. Aminoacetone:oxygen oxidoreductase(deaminating)(flavin-containing), EC 1.4.3.4, 1.4.3.9
   H2O + O2 + Aminoacetone → H2O2 + NH3 + 2-Oxopropanal  (cytosol)
   Genes: EGBHEG_07350

10. ALDEHYDE DEHYDROGENASE, EC 1.2.1.3, 1.1.1.70
   H2O + NAD + 2-Oxopropanal → 2 H+ + Pyruvate + NADH  (cytosol)
   Genes: EGBHEG_12345

11. 4-[(1R)-2-Amino-1-hydroxyethyl]-1,2-benzenediol:oxygen oxidoreductase(deaminating)(flavin-containing), EC 1.4.3.4, 1.4.3.9
   H2O + O2 + Arterenol → H2O2 + NH3 + 3,4-Dihydroxymandelaldehyde  (cytosol)
   Genes: EGBHEG_07350

12. 3,4-Dihydroxymandelaldehyde:NAD+ oxidoreductase, EC 1.2.1.3, 1.1.1.70
   H2O + NAD + 3,4-Dihydroxymandelaldehyde ⇌ 2 H+ + NADH + Dihydroxymandelic acid  (cytosol)
   Genes: EGBHEG_12345

13. 4-aminobutanal:NAD+ 1-oxidoreductase, EC 1.2.1.3, 1.1.1.70
   H2O + NAD + 4-Aminobutanal → 2 H+ + NADH + GABA  (cytosol)
   Genes: EGBHEG_12345

14. Phenethylamine:oxygen oxidoreductase (deaminating), EC 1.4.3.4, 1.4.3.9
   H2O + O2 + Phenethylamine → H2O2 + NH3 + alpha-Tolualdehyde  (cytosol)
   Genes: EGBHEG_07350

15. 5-Hydroxytryptamine:oxygen oxidoreductase(deaminating)(flavin-containing), EC 1.4.3.4, 1.4.3.9
   H2O + O2 + Serotonin → H2O2 + NH3 + 5-Hydroxyindoleacetaldehyde  (cytosol)
   Genes: EGBHEG_07350

16. 5-Hydroxyindoleacetaldehyde:NAD+ oxidoreductase, EC 1.2.1.3, 1.1.1.70
   H2O + NAD + 5-Hydroxyindoleacetaldehyde ⇌ 2 H+ + NADH + 5-Hydroxyindoleacetate  (cytosol)
   Genes: EGBHEG_12345

17. 4-[(1R)-1-Hydroxy-2-(methylamino)ethyl]-1,2-benzenediol:oxygen oxidoreductase(deaminating)(flavin-containing), EC 1.4.3.4, 1.4.3.9
   H2O + O2 + L-Adrenaline → H2O2 + 3,4-Dihydroxymandelaldehyde + Methanamine  (cytosol)
   Genes: EGBHEG_07350

18. 2-Propyn-1-al:NAD+ oxidoreductase, EC 1.2.1.3, 1.1.1.70
   H2O + NAD + 2-Propyn-1-al ⇌ 2 H+ + NADH + Propynoate  (cytosol)
   Genes: EGBHEG_12345

19. D-Glucuronolactone:NAD+ oxidoreductase, EC 1.2.1.3, 1.1.1.70
   2 H2O + NAD + Glucurone → 3 H+ + NADH + D-Glucarate  (cytosol)
   Genes: EGBHEG_12345

20. 4-Trimethylammoniobutanal:NAD+ 1-oxidoreductase, EC 1.2.1.3, 1.1.1.70
   H2O + NAD + 4-Trimethylammoniobutanal ⇌ 2 H+ + NADH + gamma-butyrobetaine  (cytosol)
   Genes: EGBHEG_12345

21. (S)-Methylmalonate semialdehyde:NAD+ oxidoreductase, EC 1.2.1.3, 1.1.1.70
   H2O + NAD + 3-Oxo-2-methylpropanoate ⇌ 2 H+ + NADH + Methylmalonate  (cytosol)
   Genes: EGBHEG_12345

22. N-Acetylputrescine:oxygen oxidoreductase(deaminating)(flavin-containing), EC 1.4.3.4, 1.4.3.9
   H2O + O2 + N-Acetylputrescine → H2O2 + NH3 + N4-Acetylaminobutanal  (cytosol)
   Genes: EGBHEG_07350

23. N4-Acetylaminobutanal:NAD+ oxidoreductase, EC 1.2.1.3, 1.1.1.70
   H2O + NAD + N4-Acetylaminobutanal ⇌ 2 H+ + NADH + 4-Acetamidobutanoate  (cytosol)
   Genes: EGBHEG_12345

24. Imidazole acetaldehyde:NAD+ oxidoreductase, EC 1.2.1.3, 1.1.1.70
   H2O + NAD + Imidazole acetaldehyde ⇌ 2 H+ + NADH + 4-Imidazoleacetate  (cytosol)
   Genes: EGBHEG_12345

25. 4-(2-Aminoethyl)-1,2-benzenediol:oxygen oxidoreductase(deaminating)(flavin-containing), EC 1.4.3.4, 1.4.3.9
   H2O + O2 + Dopamine → H2O2 + NH3 + Protocatechuatealdehyde  (cytosol)
   Genes: EGBHEG_07350

26. 3,4-Dihydroxyphenylacetaldehyde:NAD+ oxidoreductase, EC 1.2.1.3, 1.1.1.70
   H2O + NAD + Protocatechuatealdehyde ⇌ 2 H+ + NADH + Homoprotocatechuate  (cytosol)
   Genes: EGBHEG_12345

27. 3alpha,7alpha-Dihydroxy-5beta-cholestan-26-al:NAD+ oxidoreductase, EC 1.2.1.3, 1.1.1.70
   H2O + NAD + 3alpha,7alpha-Dihydroxy-5beta-cholestan-26-al ⇌ 2 H+ + NADH + 3alpha,7alpha-Dihydroxy-5beta-cholestanate  (cytosol)
   Genes: EGBHEG_12345

28. N-Methylhistamine:oxygen oxidoreductase (deaminating) (copper-containing), EC 1.4.3.4, 1.4.3.9
   H2O + O2 + 3-Methylhistamine → H2O2 + NH3 + Methylimidazoleacetaldehyde  (cytosol)
   Genes: EGBHEG_07350

29. 3-Methoxytyramine:oxygen oxidoreductase (deaminating) (copper-containing), EC 1.4.3.4, 1.4.3.9
   H2O + O2 + 3-Methoxytyramine → H2O2 + NH3 + 3-Methoxy-4-hydroxyphenylacetaldehyde  (cytosol)
   Genes: EGBHEG_07350

30. L-Normetanephrine:oxygen oxidoreductase (deaminating) (copper-containing), EC 1.4.3.4, 1.4.3.9
   H2O + O2 + L-Normetanephrine → H2O2 + NH3 + 3-Methoxy-4-hydroxyphenylglycolaldehyde  (cytosol)
   Genes: EGBHEG_07350

31. 3-Methoxy-4-hydroxyphenylglycolaldehyde:NAD+ oxidoreductase, EC 1.2.1.3, 1.1.1.70
   H2O + NAD + 3-Methoxy-4-hydroxyphenylglycolaldehyde ⇌ 2 H+ + NADH + Vanillylmandelic acid  (cytosol)
   Genes: EGBHEG_12345

32. L-Metanephrine:oxygen oxidoreductase (deaminating) (flavin-containing), EC 1.4.3.4, 1.4.3.9
   H2O + O2 + L-Metanephrine → H2O2 + Methanamine + 3-Methoxy-4-hydroxyphenylglycolaldehyde  (cytosol)
   Genes: EGBHEG_07350

33. 3-Hydroxykynurenamine:oxygen oxidoreductase(deaminating)(flavin-containing), EC 1.4.3.4, 1.4.3.9
   O2 + 3-Hydroxykynurenamine → H2O2 + NH3 + Quinoline-4,8-diol  (cytosol)
   Genes: EGBHEG_07350

34. 5-Hydroxykynurenamine:oxygen oxidoreductase(deaminating)(flavin-containing), EC 1.4.3.4, 1.4.3.9
   O2 + 5-Hydroxykynurenamine → H2O2 + NH3 + Quinoline-4,6-diol  (cytosol)
   Genes: EGBHEG_07350

35. Chloroacetaldehyde:NAD+ oxidoreductase, EC 1.2.1.3, 1.1.1.70
   H2O + NAD + 2-Chloroethanal ⇌ 2 H+ + NADH + Chloroacetic acid  (cytosol)
   Genes: EGBHEG_12345

36. Aldehyde:NAD+ oxidoreductase, EC 1.2.1.3, 1.1.1.70
   H2O + NAD + Perillaldehyde ⇌ 2 H+ + NADH + Perillic acid  (cytosol)
   Genes: EGBHEG_12345

37. 1-octanal dehydrogenase (NAD+), EC 1.2.1.3, 1.1.1.70
   H2O + NAD + octanal ⇌ 2 H+ + NADH + octanoate  (cytosol)
   Genes: EGBHEG_12345

38. fatty aldehyde dehydrogenase, EC 1.2.1.3, 1.1.1.70
   H2O + NAD + 1-Octanal ⇌ 2 H+ + NADH + octanoate  (cytosol)
   Genes: EGBHEG_12345

39. didemethylcitalopram:oxygen oxidoreductase(deaminating)(flavin-containing), EC 1.4.3.4, 1.4.3.9
   H2O + O2 + Didemethylcitalopram → H2O2 + NH3 + Citalopram aldehyde  (cytosol)
   Genes: EGBHEG_07350

40. Citalopram:oxygen oxidoreductase(deaminating)(flavin-containing), EC 1.4.3.4, 1.4.3.9
   H2O + O2 + Citalopram → H2O2 + Citalopram aldehyde + (CH3)2NH  (cytosol)
   Genes: EGBHEG_07350

41. Demethylcitalopram:oxygen oxidoreductase(deaminating)(flavin-containing), EC 1.4.3.4, 1.4.3.9
   H2O + O2 + Demethylcitalopram → H2O2 + Methanamine + Citalopram aldehyde  (cytosol)
   Genes: EGBHEG_07350

42. aldehyde dehydrogenase, putative / antiquitin, putative, EC 1.2.1.3, 1.1.1.70
   H2O + NADP + Acetaldehyde → 2 H+ + NADPH + Acetate  (cytosol)
   Genes: EGBHEG_12345

43. 3-Butyn-1-al:NAD+ oxidoreductase, EC 1.2.1.3, 1.1.1.70
   H2O + NAD + 3-Butyn-1-al ⇌ 2 H+ + NADH + 3-Butynoate  (cytosol)
   Genes: EGBHEG_12345